Fatty acid elongation in Roseobacter litoralis Och 149
Subsystem of KBase model GCF_000154785.2, a genome-scale metabolic model of Roseobacter litoralis Och 149. It holds 18 reactions and 11 genes.
The model file names no subsystems; reactions are grouped by the subsystem or pathway that their identifiers have in BiGG, VMH, KEGG or MetaCyc, so a group may be only a fragment of its pathway.

reaction | equation | compartment | EC | gene rule | PMID
(S)-3-Hydroxyhexadecanoyl-CoA:NAD+ oxidoreductase | NAD + (S)-3-Hydroxyhexadecanoyl-CoA <-> NADH + H+ + 3-Oxopalmitoyl-CoA | cytosol | 1.1.1.211, 1.1.1.35 | RLO149_RS12400 and RLO149_RS02285 and RLO149_RS09890 and RLO149_RS11525 | -
myristoyl-CoA:acetylCoA C-myristoyltransferase | Acetyl-CoA + Myristoyl-CoA <-> CoA + 3-Oxopalmitoyl-CoA | cytosol | 2.3.1.155, 2.3.1.16 | RLO149_RS02295 and RLO149_RS21595 and RLO149_RS18990 | -
Hexanoyl-CoA:acetyl-CoA C-acyltransferase | Acetyl-CoA + Hexanoyl-CoA <-> CoA + 3-Oxooctanoyl-CoA | cytosol | 2.3.1.16 | RLO149_RS02295 and RLO149_RS21595 and RLO149_RS18990 | -
(S)-Hydroxyoctanoyl-CoA:NAD+ oxidoreductase | NAD + (S)-Hydroxyoctanoyl-CoA <-> NADH + H+ + 3-Oxooctanoyl-CoA | cytosol | 1.1.1.211, 1.1.1.35 | RLO149_RS12400 and RLO149_RS02285 and RLO149_RS09890 and RLO149_RS11525 | -
(S)-Hydroxydecanoyl-CoA hydro-lyase | (S)-Hydroxydecanoyl-CoA <-> H2O + (2E)-Decenoyl-CoA | cytosol | 4.2.1.17, 4.2.1.74 | RLO149_RS21615 and RLO149_RS11845 and RLO149_RS20020 and RLO149_RS09890 and RLO149_RS14420 | -
(S)-3-Hydroxydodecanoyl-CoA hydro-lyase | (S)-3-Hydroxydodecanoyl-CoA <-> H2O + (2E)-Dodecenoyl-CoA | cytosol | 4.2.1.17, 4.2.1.74 | RLO149_RS21615 and RLO149_RS11845 and RLO149_RS20020 and RLO149_RS09890 and RLO149_RS14420 | -
(S)-3-Hydroxytetradecanoyl-CoA:NAD+ oxidoreductase | NAD + (S)-3-Hydroxytetradecanoyl-CoA <-> NADH + H+ + 3-Oxotetradecanoyl-CoA | cytosol | 1.1.1.211, 1.1.1.35 | RLO149_RS12400 and RLO149_RS02285 and RLO149_RS09890 and RLO149_RS11525 | -
Lauroyl-CoA:acetyl-CoA C-acyltransferase | Acetyl-CoA + Lauroyl-CoA <-> CoA + 3-Oxotetradecanoyl-CoA | cytosol | 2.3.1.16 | RLO149_RS02295 and RLO149_RS21595 and RLO149_RS18990 | -
(S)-3-Hydroxyhexadecanoyl-CoA hydro-lyase | (S)-3-Hydroxyhexadecanoyl-CoA <-> H2O + (2E)-Hexadecenoyl-CoA | cytosol | 4.2.1.17, 4.2.1.74 | RLO149_RS21615 and RLO149_RS11845 and RLO149_RS20020 and RLO149_RS09890 and RLO149_RS14420 | -
(S)-Hydroxydecanoyl-CoA:NAD+ oxidoreductase | NAD + (S)-Hydroxydecanoyl-CoA <-> NADH + H+ + 3-Oxodecanoyl-CoA | cytosol | 1.1.1.211, 1.1.1.35 | RLO149_RS12400 and RLO149_RS02285 and RLO149_RS09890 and RLO149_RS11525 | -
Octanoyl-CoA:acetyl-CoA C-acyltransferase | Acetyl-CoA + Octanoyl-CoA <-> CoA + 3-Oxodecanoyl-CoA | cytosol | 2.3.1.16 | RLO149_RS02295 and RLO149_RS21595 and RLO149_RS18990 | -
(S)-Hydroxyoctanoyl-CoA hydro-lyase | (S)-Hydroxyoctanoyl-CoA <-> H2O + (2E)-Octenoyl-CoA | cytosol | 4.2.1.17, 4.2.1.74 | RLO149_RS21615 and RLO149_RS11845 and RLO149_RS20020 and RLO149_RS09890 and RLO149_RS14420 | -
Decanoyl-CoA:acetyl-CoA C-acyltransferase | Acetyl-CoA + Decanoyl-CoA <-> CoA + 3-Oxododecanoyl-CoA | cytosol | 2.3.1.16 | RLO149_RS02295 and RLO149_RS21595 and RLO149_RS18990 | -
(S)-3-Hydroxydodecanoyl-CoA:NAD+ oxidoreductase | NAD + (S)-3-Hydroxydodecanoyl-CoA <-> NADH + H+ + 3-Oxododecanoyl-CoA | cytosol | 1.1.1.211, 1.1.1.35 | RLO149_RS12400 and RLO149_RS02285 and RLO149_RS09890 and RLO149_RS11525 | -
(S)-Hydroxyhexanoyl-CoA:NAD+ oxidoreductase | NAD + (S)-Hydroxyhexanoyl-CoA <-> NADH + H+ + 3-Oxohexanoyl-CoA | cytosol | 1.1.1.211, 1.1.1.35 | RLO149_RS12400 and RLO149_RS02285 and RLO149_RS09890 and RLO149_RS11525 | -
butanoyl-CoA:acetyl-CoA C-butanoyltransferase | Acetyl-CoA + Butyryl-CoA <-> CoA + 3-Oxohexanoyl-CoA | cytosol | 2.3.1.16, 2.3.1.9 | (RLO149_RS02295 and RLO149_RS21595 and RLO149_RS18990) or (RLO149_RS02295 and RLO149_RS21595 and RLO149_RS18990) | -
(S)-3-Hydroxytetradecanoyl-CoA hydro-lyase | (S)-3-Hydroxytetradecanoyl-CoA <-> H2O + (2E)-Tetradecenoyl-CoA | cytosol | 4.2.1.17, 4.2.1.74 | RLO149_RS21615 and RLO149_RS11845 and RLO149_RS20020 and RLO149_RS09890 and RLO149_RS14420 | -
(S)-Hydroxyhexanoyl-CoA hydro-lyase | (S)-Hydroxyhexanoyl-CoA -> H2O + (2E)-Hexenoyl-CoA | cytosol | 4.2.1.-, 4.2.1.17, 4.2.1.74 | - | -